Porphyrin and chlorophyll metabolism in Prevotella sp. CAG:604
Subsystem of 1262932.0 (lanl/friendlyNets), a genome-scale metabolic model of Prevotella sp. CAG:604. It holds 15 reactions and 6 genes.
The model file names no subsystems; reactions are grouped by the subsystem or pathway that their identifiers have in BiGG, VMH, KEGG or MetaCyc, so a group may be only a fragment of its pathway.

1. 5-aminolevulinate hydro-lyase (adding 5-aminolevulinate and cyclizing; porphobilinogen-forming) (rxn00029_c0), EC 4.2.1.24
   2 5-Aminolevulinate => Porphobilinogen + 2 H2O + H+  (cytosol)
   Genes: CDA58109.1

2. porphobilinogen:(4-[2-carboxyethyl]-3-[carboxymethyl]pyrrol-2-yl)methyltransferase (hydrolysing) (rxn00060_c0), EC 2.5.1.61, 4.3.1.8
   H2O + 4 Porphobilinogen => 4 NH3 + Hydroxymethylbilane  (cytosol)

3. Hydroxymethylbilane hydro-lyase(cyclizing) (rxn02264_c0), EC 4.2.1.75
   Hydroxymethylbilane <=> UroporphyrinogenIII + H2O  (cytosol)
   Genes: CDA53626.1

4. S-Adenosyl-L-methionine:uroporphyrin-III C-methyltransferase (rxn02774_c0), EC 1.3.1.76
   Precorrin 2 + NAD <=> Sirohydrochlorin + NADH + 2 H+  (cytosol)
   Genes: CDA58112.1

5. S-Adenosyl-L-methionine:uroporphyrin-III C-methyltransferase (rxn02056_c0), EC 4.99.1.4
   Siroheme + 2 H+ <=> Fe2+ + Sirohydrochlorin  (cytosol)
   Genes: CDA58112.1

6. (S)-4-Amino-5-oxopentanoate 4,5-aminomutase (rxn01629_c0), EC 5.4.3.8
   5-Aminolevulinate <=> L-Glutamate1-semialdehyde  (cytosol)
   Genes: CDA58108.1

7. L-glutamate-semialdehyde: NADP+ oxidoreductase(L-glutamyl-tRNA(Glu)-forming) (rxn06591_c0), EC 1.2.1.70
   NADPH + H+ + L-Glutamyl-tRNA-Glu <=> NADP + L-Glutamate1-semialdehyde + tRNA-Glu  (cytosol)
   Genes: CDA58111.1

8. L-Glutamate:tRNA(Glu) ligase (AMP-forming) (rxn06937_c0), EC 6.1.1.17, 6.1.1.24
   tRNA-Glu + ATP + L-Glutamate => L-Glutamyl-tRNA-Glu + PPi + AMP + H+  (cytosol)
   Genes: CDA53990.1

9. ATP:cobinamide Cobeta-adenosyltransferase (rxn05029_c0), EC 2.5.1.17
   ATP + H+ + Cobinamide => Triphosphate + Adenosyl cobinamide  (cytosol)

10. Adenosyl cobinamide kinase (rxn03536_c0), EC 2.7.1.156
   Adenosyl cobinamide + ATP => Adenosyl cobinamide phosphate + ADP + H+  (cytosol)

11. Adenosyl cobinamide phosphate guanyltransferase (rxn03537_c0), EC 2.7.7.62
   GTP + Adenosyl cobinamide phosphate => Adenosylcobinamide-GDP + PPi + H+  (cytosol)

12. Adenosylcobalamin 5'-phosphate synthase (rxn03538_c0), EC 2.7.8.26
   alpha-Ribazole + Adenosylcobinamide-GDP => H+ + GMP + Calomide  (cytosol)

13. Nicotinate-nucleotide:dimethylbenzimidazole phospho-D-ribosyltransferase (rxn02897_c0), EC 2.4.2.21
   Nicotinate ribonucleotide + Dimethylbenzimidazole => H+ + Niacin + alpha-Ribazole 5'-phosphate  (cytosol)

14. alpha-ribazole 5-phosphate phosphatase (rxn03150_c0), EC 3.1.3.73
   alpha-Ribazole 5'-phosphate + H2O => alpha-Ribazole + Phosphate  (cytosol)

15. 7(1)-hydroxychlorophyll-a:NAD+ oxidoreductase (rxn15939_c0), EC 1.1.1.294
   NAD + 7(1)-Hydroxychlorophyll a => NADH + H+ + Chlorophyll b  (cytosol)

Genes: CDA53626.1, CDA53990.1, CDA58109.1, CDA58112.1, CDA58108.1, CDA58111.1